Lysine biosynthesis in Burkholderia cenocepacia (strain AU 1054)
Subsystem of Path2Models BMID000000141218, a genome-scale metabolic model of Burkholderia cenocepacia (strain AU 1054). It holds 17 reactions and 50 genes.
The model assigns no subsystems; reactions are grouped by the KEGG pathway of their KEGG reaction, so a group may be only a fragment of its pathway. Arrows are two-way because the pipeline did not curate directions.

reaction | equation | compartment | EC | gene rule | PMID
ATP:L-aspartate 4-phosphotransferase | ATP + L-aspartate(1-) <=> 4-phosphonato-L-aspartic acid(2-) + ADP | intracellular | 2.7.2.4 | Bcen_6003 or MetaCyc_GHKX_6089_MONOMER | -
L-Aspartate-4-semialdehyde:NADP+ oxidoreductase (phosphorylating) | H(+) + 4-phosphonato-L-aspartic acid(2-) + NADPH <=> L-aspartate 4-semialdehyde + NADP(+) + phosphate | intracellular | 1.2.1.11 | Bcen_4414 or MetaCyc_GHKX_4488_MONOMER | -
L-Homoserine:NAD+ oxidoreductase | H(+) + NADH(2-) + L-aspartate 4-semialdehyde <=> L-homoserine zwitterion + NAD(+) | intracellular | 1.1.1.3 | Bcen_6225 | -
L-homoserine:NADP+ oxidoreductase | H(+) + L-aspartate 4-semialdehyde + NADPH <=> L-homoserine zwitterion + NADP(+) | intracellular | 1.1.1.3 | Bcen_6225 or MetaCyc_GHKX_6322_MONOMER | -
2,3,4,5-Tetrahydrodipicolinate:NADP+ oxidoreductase | H(+) + NADPH + (S)-2,3-dihydrodipicolinate <=> (S)-2,3,4,5-tetrahydrodipicolinate(2-) + NADP(+) | intracellular | 1.3.1.26 | Bcen_0168 | -
2,3,4,5-Tetrahydrodipicolinate:NAD+ oxidoreductase | H(+) + NADH(2-) + (S)-2,3-dihydrodipicolinate <=> (S)-2,3,4,5-tetrahydrodipicolinate(2-) + NAD(+) | intracellular | 1.3.1.26 | Bcen_0168 | -
Succinyl-CoA:2,3,4,5-tetrahydropyridine-2,6-dicarboxylate N-succinyltransferase | H2O + (S)-2,3,4,5-tetrahydrodipicolinate(2-) + succinyl-CoA(5-) <=> CoA + L-2-succinylamino-6-oxoheptanedioate(3-) | intracellular | 2.3.1.117 | Bcen_6047 | -
N-Succinyl-L-2,6-diaminoheptanedioate:2-oxoglutarate amino-transferase | L-2-succinylamino-6-oxoheptanedioate(3-) + L-glutamate <=> N-(3-carboxylatopropionyl)-LL-2,6-diaminopimelate(2-) + 2-oxoglutarate | intracellular | 2.6.1.17 | Bcen_0701 or Bcen_1880 or Bcen_6048 or MetaCyc_GHKX_6142_MONOMER | -
L-2-aminoadipate:2-oxoglutarate aminotransferase | 2-oxoglutarate + L-2-aminoadipate <=> 2-oxoadipate(2-) + L-glutamate | intracellular | 2.6.1.39 | Bcen_1739 | -
N-Succinyl-LL-2,6-diaminoheptanedioate amidohydrolase | succinate(2-) + (2S,6S)-2,6-diaminopimelic acid dizwitterion <=> N-(3-carboxylatopropionyl)-LL-2,6-diaminopimelate(2-) + H2O | intracellular | 3.5.1.18 | Bcen_6045 or MetaCyc_GHKX_6139_MONOMER | -
R04336 | H(+) + H2O + (S)-2,3,4,5-tetrahydrodipicolinate(2-) <=> (S)-2-amino-6-oxopimelate | intracellular | 3.5.99.- | - | -
L-aspartate-4-semialdehyde hydro-lyase [adding pyruvate and cyclizing; (2S,4S)-4-hydroxy-2,3,4,5-tetrahydrodipicolinate-forming] | pyruvate + L-aspartate 4-semialdehyde <=> H(+) + H2O + (4S)-4-hydroxy-2,3,4,5-tetrahydro-(2S)-dipicolinate | intracellular | 4.3.3.-, 4.3.3.7 | Bcen_1537 or Bcen_1566 or Bcen_2332 or Bcen_4227 or Bcen_4933 or Bcen_5056 or Bcen_5246 or Bcen_5759 or Bcen_5982 or MetaCyc_GHKX_5837_MONOMER or MetaCyc_GHKX_6068_MONOMER or MetaCyc_GHKX_6482_MONOMER or MetaCyc_GHKX_6502_MONOMER or MetaCyc_GHKX_4301_MONOMER or MetaCyc_GHKX_5010_MONOMER or MetaCyc_GHKX_5133_MONOMER or MetaCyc_GHKX_5293_MONOMER or MetaCyc_GHKX_5323_MONOMER or MetaCyc_GHKX_1572_MONOMER or MetaCyc_GHKX_1601_MONOMER or MetaCyc_GHKX_2379_MONOMER | -
UDP-N-acetylmuramoyl-L-alanyl-D-glutamyl-meso-2,6-diaminoheptanedioate:D-alanyl-D-alanine ligase(ADP-forming) | H(+) + UDP-N-acetylmuramoyl-L-alanyl-D-glutamyl-6-carboxy-L-lysyl-D-alanyl-D-alanine + ADP + phosphate <=> UDP-N-acetylmuramoyl-L-alanyl-D-gamma-glutamyl-meso-2,6-diaminoheptanedioate(4-) + ATP + D-alanyl-D-alanine | intracellular | 6.3.2.10, 6.3.2.15 | Bcen_0073 or MetaCyc_GHKX_77_MONOMER | -
UDP-N-acetylmuramoyl-L-alanyl-D-glutamate:(L)-meso-2,6-diaminoheptanedioate gamma-ligase (ADP-forming) | H(+) + UDP-N-acetylmuramoyl-L-alanyl-D-gamma-glutamyl-meso-2,6-diaminoheptanedioate(4-) + ADP + phosphate <=> ATP + meso-2,6-diaminopimelic acid dizwitterion + UDP-N-acetylmuramoyl-L-alanyl-D-glutamate(4-) | intracellular | 6.3.2.13 | Bcen_0072 or MetaCyc_GHKX_76_MONOMER | -
LL-2,6-Diaminoheptanedioate 2-epimerase | (2S,6S)-2,6-diaminopimelic acid dizwitterion <=> meso-2,6-diaminopimelic acid dizwitterion | intracellular | 5.1.1.7 | Bcen_2471 or Bcen_5260 or MetaCyc_GHKX_5337_MONOMER or MetaCyc_GHKX_2518_MONOMER | -
meso-2,6-diaminoheptanedioate carboxy-lyase (L-lysine-forming) | H(+) + meso-2,6-diaminopimelic acid dizwitterion <=> CO(2) + L-lysinium(1+) | intracellular | 4.1.1.20 | Bcen_3483 or Bcen_5648 or MetaCyc_GHKX_5726_MONOMER or MetaCyc_GHKX_3558_MONOMER | -
2-Hydroxybutane-1,2,4-tricarboxylate hydro-lyase | H2O + but-1-ene-1,2,4-tricarboxylate <=> (2R)-homocitrate | intracellular | 4.2.1.114, 4.2.1.36, 4.2.1.79 | Bcen_4439 or Bcen_5346 | -